One subsystem of AGORA2 Escherichia coli p0305293 14, a genome-scale metabolic model of Escherichia coli p0305293 14, version 2.01: 35 reactions and 30 genes.

1. 5-deoxyadenosine nuclosidase
   5-Deoxyadenosine + H2O => 5-deoxyribose + Adenine  (cytosol)

2. Trans-aconitate methyltransferase, EC 2.1.1.144
   trans-Aconitate + S-Adenosyl-L-methionine => E-3-carboxy-2-pentenedioate 6-methyl ester + S-Adenosyl-L-homocysteine  (cytosol)
   Genes: ECP030529314_RS10185

3. acetylornithine transaminase, EC 2.6.1.11
   N(2)-acetyl-L-ornithine + 2-Oxoglutarate <=> 2-acetamido-5-oxopentanoate + L-glutamate  (cytosol)
   Genes: 1125646.3.4652_7.peg

4. glutamate 5-kinase, EC 2.7.2.11
   ATP + L-glutamate => ADP + L-Glutamate 5-phosphate  (cytosol)
   Genes: 1125646.3.630.peg

5. Glutamate-5-semialdehyde dehydrogenase, reversible, EC 1.2.1.41
   L-Glutamate 5-phosphate + H+ + NADPH <=> L-Glutamate 5-semialdehyde + NADP+ + phosphate  (cytosol)
   Genes: 1125646.3.631.peg

6. ornithine transacetylase, EC 2.3.1.35
   N(2)-acetyl-L-ornithine + L-glutamate <=> N-acetyl-L-glutamate(2-) + Ornithine  (cytosol)
   Genes: 1125646.3.4651_17.peg

7. acetylglutamate kinase, EC 2.7.2.8
   N-acetyl-L-glutamate(2-) + ATP => N-acetyl-L-gamma-glutamyl phosphate(3-) + ADP  (cytosol)
   Genes: ECP030529314_RS23695

8. Adenosylmethionine Decarboxylase, EC 4.1.1.50
   S-Adenosyl-L-methionine + H+ => S-Adenosylmethioninamine + CO2  (cytosol)
   Genes: ECP030529314_RS02490

9. allophanate hydrolase, EC 3.5.1.54
   Allophanate + H2O + 3 H+ => 2 CO2 + 2 Ammonium  (cytosol)
   Genes: ECP030529314_RS05465 and ECP030529314_RS05460

10. amidase, EC 3.5.1.4
   4-Guanidinobutanamide + H2O => 4-Guanidinobutanoate + Ammonium  (cytosol)
   Genes: ECP030529314_RS03200

11. amidase, EC 3.5.1.4
   H2O + 2-Phenylacetamide => Ammonium + phenylacetate  (cytosol)
   Genes: ECP030529314_RS03200

12. amidase, EC 3.5.1.4
   Acetamide + H2O => Acetate + Ammonium  (cytosol)
   Genes: ECP030529314_RS03200

13. amidase, EC 3.5.1.4
   Acrylamide + H2O => acrylate + Ammonium  (cytosol)
   Genes: ECP030529314_RS03200

14. arginine decarboxylase, EC 4.1.1.19
   L-arginine + H+ => agmatinium(2+) + CO2  (cytosol)
   Genes: ECP030529314_RS24450 or ECP030529314_RS18465

15. agmatinase, EC 3.5.3.11
   agmatinium(2+) + H2O => Putrescine + Urea  (cytosol)
   Genes: ECP030529314_RS18455

16. Putrescine Transaminase, EC 2.6.1.29
   2-Oxoglutarate + Putrescine => 4-Aminobutanal + L-glutamate  (cytosol)
   Genes: ECP030529314_RS19525

17. Arginine succinyltransferase, EC 2.3.1.109
   L-arginine + Succinyl-CoA => CoA + H+ + N2-Succinyl-L-arginine  (cytosol)
   Genes: ECP030529314_RS11635

18. Succinylarginine dihydrolase, EC 2.6.1.69
   2 H2O + 2 H+ + N2-Succinyl-L-arginine => CO2 + 2 Ammonium + N2-Succinyl-L-ornithine  (cytosol)
   Genes: ECP030529314_RS11625

19. Succinylornithine transaminase, EC 2.6.1.81
   2-Oxoglutarate + N2-Succinyl-L-ornithine => L-glutamate + N2-Succinyl-L-glutamate 5-semialdehyde  (cytosol)
   Genes: ECP030529314_RS11640

20. Succinylglutamic semialdehyde dehydrogenase, EC 1.2.1.71
   H2O + NAD+ + N2-Succinyl-L-glutamate 5-semialdehyde => 2 H+ + NADH + N2-Succinyl-L-glutamate  (cytosol)
   Genes: ECP030529314_RS11630

21. Succinylglutamate desuccinylase, EC 3.5.1.96
   H2O + N2-Succinyl-L-glutamate => L-glutamate + Succinate  (cytosol)
   Genes: ECP030529314_RS11620

22. Carbamate kinase
   ATP + CO2 + Ammonium => ADP + Carbamoyl phosphate + 2 H+  (cytosol)
   Genes: ECP030529314_RS04560 or ECP030529314_RS03540

23. L-Erythro-4-Hydroxyglutamate:2-Oxoglutarate Aminotransferase, EC 2.6.1.1
   2-Oxoglutarate + erythro-4-hydroxy-L-glutamate(1-) => 4-hydroxy-2-oxoglutarate(2-) + L-glutamate  (cytosol)
   Genes: ECP030529314_RS06975

24. 2-dehydro-3-deoxy-phosphogluconate aldolase, EC 4.1.2.14
   4-hydroxy-2-oxoglutarate(2-) <=> glyoxylate + Pyruvate  (cytosol)
   Genes: ECP030529314_RS12205 and (ECP030529314_RS18420 or ECP030529314_RS12205)

25. gamma-glutamyl-gamma aminobutyric acid dehydrogenase, EC 1.2.1.-
   gamma-glutamyl-gamma-butyraldehyde + H2O + NADP+ <=> gamma-glutamyl-gamma aminobutyric acid + 2 H+ + NADPH  (cytosol)
   Genes: ECP030529314_RS09210

26. Gamma-glutamyl-gamma aminobutyric acid dehydrogenase, NAD, EC 1.2.1.-
   gamma-glutamyl-gamma-butyraldehyde + H2O + NAD+ <=> gamma-glutamyl-gamma aminobutyric acid + 2 H+ + NADH  (cytosol)
   Genes: ECP030529314_RS09210

27. methylthioadenosine nucleosidase, EC 3.2.2.16
   5-Methylthioadenosine + H2O => 5-Methylthio-D-ribose + Adenine  (cytosol)
   Genes: ECP030529314_RS02695 and ECP030529314_RS02695

28. L-ProlineNADP+ 5-oxidoreductase, EC 1.5.1.2
   NADP+ + L-proline <=> 1-Pyrroline-5-carboxylate + 2 H+ + NADPH  (cytosol)
   Genes: ECP030529314_RS03845

29. L-ProlineNAD+ 5-Oxidoreductase, EC 1.5.1.2, 1.5.99.8
   NAD+ + L-proline => 1-Pyrroline-5-carboxylate + 2 H+ + NADH  (cytosol)
   Genes: ECP030529314_RS03845

30. Proline Dehydrogenase, EC 1.5.-.-, 1.5.99.8
   FAD + L-proline => 1-Pyrroline-5-carboxylate + FADH2 + H+  (cytosol)
   Genes: ECP030529314_RS07430

31. Proline dehydrogenase (trans-4-Hydroxy-L-proline), EC 1.5.99.8
   trans-4-hydroxy-L-proline + FAD <=> L-1-Pyrroline-3-hydroxy-5-carboxylate + FADH2 + H+  (cytosol)
   Genes: ECP030529314_RS07430

32. Glutathionylspermidine amidase, EC 3.5.1.78
   Glutathionylspermidine + H2O => Reduced glutathione + Spermidine  (cytosol)
   Genes: ECP030529314_RS19090

33. Glutathionylspermidine synthetase, EC 6.3.1.8
   ATP + Reduced glutathione + Spermidine => ADP + Glutathionylspermidine + H+ + phosphate  (cytosol)
   Genes: ECP030529314_RS19090

34. Spermidine acetyltransferase, EC 2.3.1.57
   Acetyl-CoA + Spermidine => N(1)-acetylspermidinium(2+) + CoA + H+  (cytosol)
   Genes: ECP030529314_RS10770

35. Spermidine acetyltransferase (N8), EC 2.3.1.57, 2.6.1.29
   Acetyl-CoA + Spermidine => CoA + H+ + N(8)-acetylspermidinium(2+)  (cytosol)
   Genes: ECP030529314_RS10770

Genes: ECP030529314_RS23695, ECP030529314_RS10185, 1125646.3.4652_7.peg, ECP030529314_RS02490, ECP030529314_RS18455, ECP030529314_RS05465, ECP030529314_RS05460, ECP030529314_RS03200, ECP030529314_RS24450, ECP030529314_RS18465, ECP030529314_RS11635, ECP030529314_RS04560, ECP030529314_RS03540, ECP030529314_RS12205, ECP030529314_RS18420, ECP030529314_RS06975, 1125646.3.631.peg, ECP030529314_RS09210, 1125646.3.630.peg, ECP030529314_RS19090, ECP030529314_RS02695, 1125646.3.4651_17.peg, ECP030529314_RS03845, ECP030529314_RS07430, ECP030529314_RS19525, ECP030529314_RS11625, ECP030529314_RS11620, ECP030529314_RS11630, ECP030529314_RS11640, ECP030529314_RS10770

Subsystem: Arginine and proline metabolism